SRR9275304.asm1 (Gibbons-Lab/2021_microbiome_course_data): Metabolite Repair
Organism: an organism or community that the file does not name
8 reactions and 1 gene.
The model file names no subsystems; reactions are grouped by the subsystem or pathway that their identifiers have in BiGG, VMH, KEGG or MetaCyc, so a group may be only a fragment of its pathway.

reaction | equation | compartment | EC | gene rule | PMID
NADH hydratase | H2O + Nicotinamide adenine dinucleotide - reduced → (R)-NADHX | cytosol | - | k141_61_140 (can also be spontaneous) | -
NADHX epimerase | Adenosine 5'-(3-{5-[(2S)-5-carbamoyl-2-hydroxy-3,4-dihydropyridin-1-yl]-5-deoxy-?-D-ribofuranosyl} dihydrogen diphosphate) ⇌ (R)-NADHX | cytosol | - | - | -
NADH hydratase | H2O + Nicotinamide adenine dinucleotide - reduced → Adenosine 5'-(3-{5-[(2S)-5-carbamoyl-2-hydroxy-3,4-dihydropyridin-1-yl]-5-deoxy-?-D-ribofuranosyl} dihydrogen diphosphate) | cytosol | - | k141_61_140 (can also be spontaneous) | -
NADHX dehydratase | ADP + Adenosine 5'-(3-{5-[(2S)-5-carbamoyl-2-hydroxy-3,4-dihydropyridin-1-yl]-5-deoxy-?-D-ribofuranosyl} dihydrogen diphosphate) → AMP + H+ + Nicotinamide adenine dinucleotide - reduced + Phosphate | cytosol | - | - | -
NADPH hydratase | H2O + Nicotinamide adenine dinucleotide phosphate - reduced → (R)-NADPHX | cytosol | - | k141_61_140 (can also be spontaneous) | -
NADPHX epimerase | (R)-NADPHX ⇌ (S)-NADPHX | cytosol | - | - | -
NADPHX dehydratase | ADP + (S)-NADPHX → AMP + H+ + Nicotinamide adenine dinucleotide phosphate - reduced + Phosphate | cytosol | - | - | -
NADPH hydratase | H2O + Nicotinamide adenine dinucleotide phosphate - reduced → (S)-NADPHX | cytosol | - | k141_61_140 (can also be spontaneous) | -